One subsystem of AC (cumbof/muODE), a genome-scale metabolic model of an organism or community that the file does not name: 11 reactions and 10 genes.

- ATP + Acetate ⇌ ADP + Acetylphosphate in the cytosol. ATP:acetate phosphotransferase (EC 2.7.2.1), encoded by CP102254_1_2187.
- Phosphate + Acetyl-CoA ⇌ CoA + Acetylphosphate in the cytosol. acetyl-CoA:phosphate acetyltransferase (EC 2.3.1.8), encoded by CP102254_1_2188.
- NAD + L-Malate ⇌ H+ + NADH + Oxaloacetate in the cytosol. (S)-malate:NAD+ oxidoreductase (EC 1.1.1.37), no gene assigned.
- NAD + L-Lactate ⇌ H+ + Pyruvate + NADH in the cytosol. (S)-Lactate:NAD+ oxidoreductase (EC 1.1.1.27), encoded by CP102254_1_2067 or CP102254_1_2331.
- Pyruvate + CoA → Acetyl-CoA + Formate in the cytosol. Acetyl-CoA:formate C-acetyltransferase (EC 2.3.1.54), encoded by CP102254_1_1637 or CP102254_1_2785 or CP102254_1_3169 or CP102254_1_698.
- Pyruvate + ATP + H2CO3 → Phosphate + H+ + ADP + Oxaloacetate in the cytosol. Pyruvate:carbon-dioxide ligase (ADP-forming) (EC 6.4.1.1), encoded by CP102254_1_1283.
- ATP + Propionate ⇌ ADP + Propionyl phosphate in the cytosol. ATP:propanoate phosphotransferase (EC 2.7.2.15, 2.7.2.1), encoded by CP102254_1_2187.
- NAD + 3-Mercaptolactate ⇌ H+ + NADH + Mercaptopyruvate in the cytosol. 3-Mercaptolactate:NAD+ oxidoreductase (EC 1.1.1.27), encoded by CP102254_1_2067 or CP102254_1_2331.
- NAD + 3-(3,5-Diiodo-4-hydroxyphenyl)lactate ⇌ H+ + NADH + 3,5-Diiodo-4-hydroxyphenylpyruvate in the cytosol. 3-(3,5-Diiodo-4-hydroxyphenyl)lactate:NAD+ oxidoreductase (EC 1.1.1.37), no gene assigned.
- CoA + 2-Oxobutyrate → Formate + Propionyl-CoA in the cytosol. propanoyl-CoA:formate C-propanoyltransferase (EC 2.3.1.54), encoded by CP102254_1_3169.
- H+ + L-methylmalonyl-CoA → CO2 + Propionyl-CoA in the cytosol. methylmalonyl-CoA carboxy-lyase (EC 4.1.1.9), encoded by CP102254_1_3120.

Subsystem: (S)-lactate fermentation to propanoate, acetate and hydrogen